Valine, leucine and isoleucine degradation - Pseudomonas sp. UW4
KEGG pathway ppuu00280
Organism: Pseudomonas sp. UW4 (Prokaryotes > Bacteria > other Gammaproteobacteria > Pseudomonas)
The steps and any description are KEGG's general ones. This genome's genes are matched to them by orthology.
Class: Metabolism > Amino acid metabolism

Leucine degradation, leucine => acetoacetate + acetyl-CoA (module M00036, complete in this genome):
Step 1: L-Leucine <=> 4-Methyl-2-oxopentanoate. L-Leucine + 2-Oxoglutarate <=> 4-Methyl-2-oxopentanoate + L-Glutamate (R01090, EC 2.6.1.42). Catalysed by branched-chain amino acid aminotransferase: ilvE1 (PputUW4_00866), ilvE2 (PputUW4_02966).
Step 2: 4-Methyl-2-oxopentanoate + Enzyme N6-(lipoyl)lysine => [Dihydrolipoyllysine-residue (2-methylpropanoyl)transferase] S-(3-methylbutanoyl)dihydrolipoyllysine. 4-Methyl-2-oxopentanoate + Thiamin diphosphate <=> 3-Methyl-1-hydroxybutyl-ThPP + CO2 (R07601, EC 1.2.4.4). Catalysed by 2-oxoisovalerate dehydrogenase E1 component subunit alpha: bkdA1 (PputUW4_02962); 2-oxoisovalerate dehydrogenase E1 component subunit beta: bkdA2 (PputUW4_02963). Then: 3-Methyl-1-hydroxybutyl-ThPP + Enzyme N6-(lipoyl)lysine <=> [Dihydrolipoyllysine-residue (2-methylpropanoyl)transferase] S-(3-methylbutanoyl)dihydrolipoyllysine + Thiamin diphosphate (R07602, EC 1.2.4.4). Catalysed by 2-oxoisovalerate dehydrogenase E1 component subunit alpha: bkdA1; 2-oxoisovalerate dehydrogenase E1 component subunit beta: bkdA2.
Step 3: [Dihydrolipoyllysine-residue (2-methylpropanoyl)transferase] S-(3-methylbutanoyl)dihydrolipoyllysine => 3-Methylbutanoyl-CoA + Enzyme N6-(dihydrolipoyl)lysine. 3-Methylbutanoyl-CoA + Enzyme N6-(dihydrolipoyl)lysine <=> CoA + [Dihydrolipoyllysine-residue (2-methylpropanoyl)transferase] S-(3-methylbutanoyl)dihydrolipoyllysine (R04097, EC 2.3.1.168). Catalysed by 2-oxoisovalerate dehydrogenase E2 component (dihydrolipoyl transacylase): bkdB (PputUW4_02964).
Step 4: Enzyme N6-(dihydrolipoyl)lysine => Enzyme N6-(lipoyl)lysine. Enzyme N6-(dihydrolipoyl)lysine + NAD+ <=> Enzyme N6-(lipoyl)lysine + NADH + H+ (R07618, EC 1.8.1.4). Catalysed by dihydrolipoyl dehydrogenase: lpdA1 (PputUW4_02965), lpdA3 (PputUW4_05411), lpdA2 (PputUW4_03799).
Step 5: From the product of step 3: 3-Methylbutanoyl-CoA => 3-Methylcrotonyl-CoA. 3-Methylbutanoyl-CoA + FAD <=> 3-Methylcrotonyl-CoA + FADH2 (R04095, EC 1.3.8.4, 1.3.8.7). Catalysed by acyl-CoA dehydrogenase: PputUW4_01770, PputUW4_03338, PputUW4_03574, PputUW4_02291, PputUW4_02067, PputUW4_02074, PputUW4_02601, PputUW4_02751, PputUW4_02077; isovaleryl-CoA dehydrogenase: PputUW4_01765.
Step 6: 3-Methylcrotonyl-CoA => 3-Methylglutaconyl-CoA. ATP + 3-Methylcrotonyl-CoA + HCO3- <=> ADP + Orthophosphate + 3-Methylglutaconyl-CoA (R04138, EC 6.4.1.4). Catalysed by 3-methylcrotonyl-CoA carboxylase alpha subunit: PputUW4_01762; 3-methylcrotonyl-CoA carboxylase beta subunit: PputUW4_01764.
Step 7: 3-Methylglutaconyl-CoA <=> (S)-3-Hydroxy-3-methylglutaryl-CoA. (S)-3-Hydroxy-3-methylglutaryl-CoA <=> 3-Methylglutaconyl-CoA + H2O (R02085, EC 4.2.1.18). Catalysed by methylglutaconyl-CoA hydratase: PputUW4_01763.
Step 8: (S)-3-Hydroxy-3-methylglutaryl-CoA => Acetoacetate. (S)-3-Hydroxy-3-methylglutaryl-CoA <=> Acetyl-CoA + Acetoacetate (R01360, EC 4.1.3.4). Catalysed by hydroxymethylglutaryl-CoA lyase: PputUW4_01767, PputUW4_03010.

Further reactions:
  (S)-Methylmalonyl-CoA <=> (R)-Methylmalonyl-CoA. (R)-Methylmalonyl-CoA <=> (S)-Methylmalonyl-CoA (R02765, EC 5.1.99.1). Catalysed by methylmalonyl-CoA/ethylmalonyl-CoA epimerase: PputUW4_02170.
  L-Leucine <=> 4-Methyl-2-oxopentanoate. L-Leucine + H2O + NAD+ <=> 4-Methyl-2-oxopentanoate + Ammonia + NADH + H+ (R01088, EC 1.4.1.9). Catalysed by leucine dehydrogenase: PputUW4_00829.
  3-Methyl-2-oxobutanoic acid + Thiamin diphosphate => 2-Methyl-1-hydroxypropyl-ThPP. 3-Methyl-2-oxobutanoic acid + Thiamin diphosphate <=> 2-Methyl-1-hydroxypropyl-ThPP + CO2 (R07599, EC 1.2.4.4). Catalysed by 2-oxoisovalerate dehydrogenase E1 component subunit alpha: bkdA1; 2-oxoisovalerate dehydrogenase E1 component subunit beta: bkdA2.
  2-Methyl-1-hydroxypropyl-ThPP + Enzyme N6-(lipoyl)lysine <=> [Dihydrolipoyllysine-residue (2-methylpropanoyl)transferase] S-(2-methylpropanoyl)dihydrolipoyllysine + Thiamin diphosphate (R07600, EC 1.2.4.4). Catalysed by 2-oxoisovalerate dehydrogenase E1 component subunit alpha: bkdA1; 2-oxoisovalerate dehydrogenase E1 component subunit beta: bkdA2.
  (S)-3-Methyl-2-oxopentanoic acid + Thiamin diphosphate => 2-Methyl-1-hydroxybutyl-ThPP. (S)-3-Methyl-2-oxopentanoic acid + Thiamin diphosphate <=> 2-Methyl-1-hydroxybutyl-ThPP + CO2 (R07603, EC 1.2.4.4). Catalysed by 2-oxoisovalerate dehydrogenase E1 component subunit alpha: bkdA1; 2-oxoisovalerate dehydrogenase E1 component subunit beta: bkdA2.
  Enzyme N6-(lipoyl)lysine + 2-Methyl-1-hydroxybutyl-ThPP => [Dihydrolipoyllysine-residue (2-methylpropanoyl)transferase] S-(2-methylbutanoyl)dihydrolipoyllysine + Thiamin diphosphate. 2-Methyl-1-hydroxybutyl-ThPP + Enzyme N6-(lipoyl)lysine <=> [Dihydrolipoyllysine-residue (2-methylpropanoyl)transferase] S-(2-methylbutanoyl)dihydrolipoyllysine + Thiamin diphosphate (R07604, EC 1.2.4.4). Catalysed by 2-oxoisovalerate dehydrogenase E1 component subunit alpha: bkdA1; 2-oxoisovalerate dehydrogenase E1 component subunit beta: bkdA2.
  [Dihydrolipoyllysine-residue (2-methylpropanoyl)transferase] S-(2-methylbutanoyl)dihydrolipoyllysine => (S)-2-Methylbutanoyl-CoA + Enzyme N6-(dihydrolipoyl)lysine. (S)-2-Methylbutanoyl-CoA + Enzyme N6-(dihydrolipoyl)lysine <=> CoA + [Dihydrolipoyllysine-residue (2-methylpropanoyl)transferase] S-(2-methylbutanoyl)dihydrolipoyllysine (R03174, EC 2.3.1.168). Catalysed by 2-oxoisovalerate dehydrogenase E2 component (dihydrolipoyl transacylase): bkdB.
  (S)-2-Methylbutanoyl-CoA => 2-Methylbut-2-enoyl-CoA. (S)-2-Methylbutanoyl-CoA + Acceptor <=> 2-Methylbut-2-enoyl-CoA + Reduced acceptor (R03172, EC 1.3.8.1, 1.3.8.7). Catalysed by butyryl-CoA dehydrogenase: PputUW4_02465; acyl-CoA dehydrogenase: PputUW4_01770, PputUW4_03338, PputUW4_03574, PputUW4_02291, PputUW4_02067, PputUW4_02074, PputUW4_02601, PputUW4_02751, PputUW4_02077.
  2-Methylbut-2-enoyl-CoA => (2S,3S)-3-Hydroxy-2-methylbutanoyl-CoA. (2S,3S)-3-Hydroxy-2-methylbutanoyl-CoA <=> 2-Methylbut-2-enoyl-CoA + H2O (R04204, EC 4.2.1.17). Catalysed by enoyl-CoA hydratase: PputUW4_02466; 3-hydroxyacyl-CoA dehydrogenase / enoyl-CoA hydratase / 3-hydroxybutyryl-CoA epimerase: fadJ (PputUW4_03683); 3-hydroxyacyl-CoA dehydrogenase / enoyl-CoA hydratase / 3-hydroxybutyryl-CoA epimerase / enoyl-CoA isomerase: fadB (PputUW4_03523).
  (2S,3S)-3-Hydroxy-2-methylbutanoyl-CoA <=> 2-Methylacetoacetyl-CoA. (2S,3S)-3-Hydroxy-2-methylbutanoyl-CoA + NAD+ <=> 2-Methylacetoacetyl-CoA + NADH + H+ (R04203, EC 1.1.1.35). Catalysed by 3-hydroxyacyl-CoA dehydrogenase / enoyl-CoA hydratase / 3-hydroxybutyryl-CoA epimerase: fadJ; 3-hydroxyacyl-CoA dehydrogenase / enoyl-CoA hydratase / 3-hydroxybutyryl-CoA epimerase / enoyl-CoA isomerase: fadB.
  2-Methylacetoacetyl-CoA => Propanoyl-CoA + Acetyl-CoA. Propanoyl-CoA + Acetyl-CoA <=> CoA + 2-Methylacetoacetyl-CoA (R00927, EC 2.3.1.16). Catalysed by acetyl-CoA acyltransferase: PputUW4_01341, fadA (PputUW4_03522).
  Acetyl-CoA <=> Acetoacetyl-CoA. 2 Acetyl-CoA <=> CoA + Acetoacetyl-CoA (R00238, EC 2.3.1.16, 2.3.1.9). Catalysed by acetyl-CoA C-acetyltransferase: atoB (PputUW4_01994), PputUW4_01654, PputUW4_00575, PputUW4_03684, PputUW4_02464, PputUW4_01695, PputUW4_01593; acetyl-CoA acyltransferase: PputUW4_01341, fadA.
  [Dihydrolipoyllysine-residue (2-methylpropanoyl)transferase] S-(2-methylpropanoyl)dihydrolipoyllysine => 2-Methylpropanoyl-CoA + Enzyme N6-(dihydrolipoyl)lysine. 2-Methylpropanoyl-CoA + Enzyme N6-(dihydrolipoyl)lysine <=> CoA + [Dihydrolipoyllysine-residue (2-methylpropanoyl)transferase] S-(2-methylpropanoyl)dihydrolipoyllysine (R02662, EC 2.3.1.168). Catalysed by 2-oxoisovalerate dehydrogenase E2 component (dihydrolipoyl transacylase): bkdB.
  2-Methylpropanoyl-CoA => 2-Methylprop-2-enoyl-CoA. 2-Methylpropanoyl-CoA + Acceptor <=> 2-Methylprop-2-enoyl-CoA + Reduced acceptor (R02661, EC 1.3.8.1, 1.3.8.7). Catalysed by butyryl-CoA dehydrogenase: PputUW4_02465; acyl-CoA dehydrogenase: PputUW4_01770, PputUW4_03338, PputUW4_03574, PputUW4_02291, PputUW4_02067, PputUW4_02074, PputUW4_02601, PputUW4_02751, PputUW4_02077.
  2-Methylprop-2-enoyl-CoA => (S)-3-Hydroxyisobutyryl-CoA. 2-Methylprop-2-enoyl-CoA + H2O <=> (S)-3-Hydroxyisobutyryl-CoA (R04224, EC 4.2.1.17). Catalysed by enoyl-CoA hydratase: PputUW4_02466; 3-hydroxyacyl-CoA dehydrogenase / enoyl-CoA hydratase / 3-hydroxybutyryl-CoA epimerase: fadJ; 3-hydroxyacyl-CoA dehydrogenase / enoyl-CoA hydratase / 3-hydroxybutyryl-CoA epimerase / enoyl-CoA isomerase: fadB.
  (S)-3-Hydroxyisobutyrate <=> (S)-Methylmalonate semialdehyde. (S)-3-Hydroxyisobutyrate + NAD+ <=> (S)-Methylmalonate semialdehyde + NADH + H+ (R05066, EC 1.1.1.31). Catalysed by 3-hydroxyisobutyrate dehydrogenase: mmsB1 (PputUW4_00608), mmsB2 (PputUW4_02229).
  (S)-Methylmalonate semialdehyde => Methylmalonate. (S)-Methylmalonate semialdehyde + NAD+ + H2O <=> Methylmalonate + NADH + H+ (R03869, EC 1.2.1.3). Catalysed by aldehyde dehydrogenase (NAD+): PputUW4_02736, PputUW4_02747.
  3-Methylcrotonyl-CoA <=> 3-Hydroxyisovaleryl-CoA. 3-Hydroxyisovaleryl-CoA <=> 3-Methylcrotonyl-CoA + H2O (R04137, EC 4.2.1.17). Catalysed by enoyl-CoA hydratase: PputUW4_02466; 3-hydroxyacyl-CoA dehydrogenase / enoyl-CoA hydratase / 3-hydroxybutyryl-CoA epimerase: fadJ; 3-hydroxyacyl-CoA dehydrogenase / enoyl-CoA hydratase / 3-hydroxybutyryl-CoA epimerase / enoyl-CoA isomerase: fadB.
  Acetoacetate <=> Acetoacetyl-CoA. Succinyl-CoA + Acetoacetate <=> Succinate + Acetoacetyl-CoA (R00410, EC 2.8.3.5). Catalysed by 3-oxoacid CoA-transferase subunit A: PputUW4_01996; 3-oxoacid CoA-transferase subunit B: PputUW4_01995.
  Acetoacetate => Acetoacetyl-CoA. ATP + Acetoacetate + CoA <=> AMP + Diphosphate + Acetoacetyl-CoA (R01357, EC 6.2.1.16). Catalysed by acetoacetyl-CoA synthetase: PputUW4_02372.
  L-Valine <=> 3-Methyl-2-oxobutanoic acid. L-Valine + 2-Oxoglutarate <=> 3-Methyl-2-oxobutanoic acid + L-Glutamate (R01214, EC 2.6.1.42). Catalysed by branched-chain amino acid aminotransferase: ilvE1, ilvE2.
  L-Valine <=> 3-Methyl-2-oxobutanoic acid. L-Valine + H2O + NAD+ <=> 3-Methyl-2-oxobutanoic acid + Ammonia + NADH + H+ (R01434, EC 1.4.1.9). Catalysed by leucine dehydrogenase: PputUW4_00829.
  2-Methyl-3-oxopropanoate => Propanoyl-CoA. 2-Methyl-3-oxopropanoate + CoA + NAD+ <=> Propanoyl-CoA + CO2 + NADH + H+ (R00922, EC 1.2.1.27). Catalysed by malonate-semialdehyde dehydrogenase (acetylating) / methylmalonate-semialdehyde dehydrogenase: mmsA1 (PputUW4_00601), mmsA2 (PputUW4_00607), mmsA3 (PputUW4_02230).
  L-Isoleucine <=> (S)-3-Methyl-2-oxopentanoic acid. L-Isoleucine + 2-Oxoglutarate <=> (S)-3-Methyl-2-oxopentanoic acid + L-Glutamate (R02199, EC 2.6.1.42). Catalysed by branched-chain amino acid aminotransferase: ilvE1, ilvE2.
  L-3-Aminoisobutanoate <=> (S)-Methylmalonate semialdehyde. L-Alanine + (S)-Methylmalonate semialdehyde <=> Pyruvate + L-3-Aminoisobutanoate (R04187, EC 2.6.1.18). Catalysed by beta-alanine--pyruvate transaminase: PputUW4_00600.

Modules complete in this genome:
  Leucine degradation, leucine => acetoacetate + acetyl-CoA (M00036)
